Glycerophospholipid metabolism in Desulfurivibrio alkaliphilus AHT 2
Subsystem of KBase model GCF_000092205.1, a genome-scale metabolic model of Desulfurivibrio alkaliphilus AHT 2. It holds 51 reactions and 11 genes.
The model file names no subsystems; reactions are grouped by the subsystem or pathway that their identifiers have in BiGG, VMH, KEGG or MetaCyc, so a group may be only a fragment of its pathway.

reaction | equation | compartment | EC | gene rule | PMID
rxn00612_c0: sn-Glycerol-3-phosphate:NADP+ 2-oxidoreductase | NADP + Glycerol-3-phosphate <=> NADPH + H+ + Glycerone-phosphate | cytosol | 1.1.1.94 | DAAHT2_RS10690 | -
rxn00611_c0: sn-Glycerol-3-phosphate:NAD+ 2-oxidoreductase | NAD + Glycerol-3-phosphate <=> NADH + H+ + Glycerone-phosphate | cytosol | 1.1.1.8, 1.1.1.94 | DAAHT2_RS10690 | -
rxn08551_c0: glycerol-3-phosphate acyltransferase (C18:0) | H+ + Glycerol-3-phosphate + Octadecanoyl-ACP => ACP + 1-octadecanoyl-sn-glycerol 3-phosphate | cytosol | 2.3.1.15 | DAAHT2_RS11880 and DAAHT2_RS06600 | -
rxn08088_c0: 1-octadecanoyl-sn-glycerol 3-phosphate O-acyltransferase (n-C18:0) | 2 H+ + Octadecanoyl-ACP + 1-octadecanoyl-sn-glycerol 3-phosphate => ACP + 1,2-dioctadecanoyl-sn-glycerol 3-phosphate | cytosol | 2.3.1.51 | DAAHT2_RS01545 and DAAHT2_RS05770 | -
rxn08311_c0: CDP-diacylglycerol synthetase (n-C18:0) | CTP + 1,2-dioctadecanoyl-sn-glycerol 3-phosphate <=> PPi + H+ + CDP-1,2-dioctadecanoylglycerol | cytosol | 2.7.7.41 | DAAHT2_RS04975 | -
rxn09210_c0: Phosphatidylserine syntase (n-C18:0) | L-Serine + CDP-1,2-dioctadecanoylglycerol => CMP + 2 H+ + phosphatidylserine dioctadecanoyl | cytosol | 2.7.8.8 | DAAHT2_RS02775 | -
rxn09202_c0: Phosphatidylserine decarboxylase (n-C18:0) | 2 H+ + phosphatidylserine dioctadecanoyl <=> CO2 + phosphatidylethanolamine dioctadecanoyl | cytosol | 4.1.1.65 | DAAHT2_RS03700 | -
rxn09113_c0: Phosphatidylglycerol synthase (n-C18:0) | Glycerol-3-phosphate + CDP-1,2-dioctadecanoylglycerol <=> CMP + Phosphatidylglycerophosphate dioctadecanoyl | cytosol | 2.7.8.5 | DAAHT2_RS11275 and DAAHT2_RS04050 | -
rxn09106_c0: phosphatidylglycerol phosphate phosphatase (n-C18:0) | H2O + Phosphatidylglycerophosphate dioctadecanoyl => Phosphate + H+ + Phosphatidylglycerol dioctadecanoyl | cytosol | 3.1.3.27 | DAAHT2_RS01850 | -
rxn08546_c0: glycerol-3-phosphate acyltransferase (C12:0) | Glycerol-3-phosphate + Dodecanoyl-ACP => ACP + 1-dodecanoyl-sn-glycerol 3-phosphate | cytosol | 2.3.1.15 | DAAHT2_RS11880 and DAAHT2_RS06600 | -
rxn08083_c0: 1-tetradecanoyl-sn-glycerol 3-phosphate O-acyltransferase (n-C12:0) | H+ + Dodecanoyl-ACP + 1-dodecanoyl-sn-glycerol 3-phosphate => ACP + 1,2-didodecanoyl-sn-glycerol 3-phosphate | cytosol | 2.3.1.51 | DAAHT2_RS01545 and DAAHT2_RS05770 | -
rxn08306_c0: CDP-diacylglycerol synthetase (n-C12:0) | CTP + 1,2-didodecanoyl-sn-glycerol 3-phosphate <=> PPi + H+ + CDP-1,2-didodecanoylglycerol | cytosol | 2.7.7.41 | DAAHT2_RS04975 | -
rxn09205_c0: Phosphatidylserine syntase (n-C12:0) | L-Serine + CDP-1,2-didodecanoylglycerol => CMP + 2 H+ + phosphatidylserine didodecanoyl | cytosol | 2.7.8.8 | DAAHT2_RS02775 | -
rxn09197_c0: Phosphatidylserine decarboxylase (n-C12:0) | 2 H+ + phosphatidylserine didodecanoyl <=> CO2 + phosphatidylethanolamine didodecanoyl | cytosol | 4.1.1.65 | DAAHT2_RS03700 | -
rxn09108_c0: Phosphatidylglycerol synthase (n-C12:0) | Glycerol-3-phosphate + CDP-1,2-didodecanoylglycerol <=> CMP + Phosphatidylglycerophosphate didodecanoyl | cytosol | 2.7.8.5 | DAAHT2_RS11275 and DAAHT2_RS04050 | -
rxn09101_c0: phosphatidylglycerol phosphate phosphatase (n-C14:0) | H2O + Phosphatidylglycerophosphate didodecanoyl => Phosphate + H+ + Phosphatidylglycerol didodecanoyl | cytosol | 3.1.3.27 | DAAHT2_RS01850 | -
rxn08547_c0: glycerol-3-phosphate acyltransferase (C14:0) | Glycerol-3-phosphate + Myristoyl-ACP => ACP + 1-tetradecanoyl-sn-glycerol 3-phosphate | cytosol | 2.3.1.15 | DAAHT2_RS11880 and DAAHT2_RS06600 | -
rxn08084_c0: 1-tetradecanoyl-sn-glycerol 3-phosphate O-acyltransferase (n-C14:0) | H+ + Myristoyl-ACP + 1-tetradecanoyl-sn-glycerol 3-phosphate => ACP + 1,2-ditetradecanoyl-sn-glycerol 3-phosphate | cytosol | 2.3.1.51 | DAAHT2_RS01545 and DAAHT2_RS05770 | -
rxn08307_c0: CDP-diacylglycerol synthetase (n-C14:0) | CTP + 1,2-ditetradecanoyl-sn-glycerol 3-phosphate <=> PPi + H+ + CDP-1,2-ditetradecanoylglycerol | cytosol | 2.7.7.41 | DAAHT2_RS04975 | -
rxn09206_c0: Phosphatidylserine syntase (n-C14:0) | L-Serine + CDP-1,2-ditetradecanoylglycerol => CMP + 2 H+ + phosphatidylserine ditetradecanoyl | cytosol | 2.7.8.8 | DAAHT2_RS02775 | -
rxn09198_c0: Phosphatidylserine decarboxylase (n-C14:0) | 2 H+ + phosphatidylserine ditetradecanoyl <=> CO2 + phosphatidylethanolamine ditetradecanoyl | cytosol | 4.1.1.65 | DAAHT2_RS03700 | -
rxn09109_c0: Phosphatidylglycerol synthase (n-C14:0) | Glycerol-3-phosphate + CDP-1,2-ditetradecanoylglycerol <=> CMP + Phosphatidylglycerophosphate ditetradecanoyl | cytosol | 2.7.8.5 | DAAHT2_RS11275 and DAAHT2_RS04050 | -
rxn09102_c0: phosphatidylglycerol phosphate phosphatase (n-C14:0) | H2O + Phosphatidylglycerophosphate ditetradecanoyl => Phosphate + H+ + Phosphatidylglycerol ditetradecanoyl | cytosol | 3.1.3.27 | DAAHT2_RS01850 | -
rxn08552_c0: glycerol-3-phosphate acyltransferase (C18:1) | 2 H+ + Glycerol-3-phosphate + Octadecenoyl-ACP => ACP + 1-octadec-11-enoyl-sn-glycerol 3-phosphate | cytosol | 2.3.1.15 | DAAHT2_RS11880 and DAAHT2_RS06600 | -
rxn08089_c0: 1-octadec-7-enoyl-sn-glycerol 3-phosphate O-acyltransferase (n-C18:1) | H+ + Octadecenoyl-ACP + 1-octadec-11-enoyl-sn-glycerol 3-phosphate => ACP + 1,2-dioctadec-11-enoyl-sn-glycerol 3-phosphate | cytosol | 2.3.1.51 | DAAHT2_RS01545 and DAAHT2_RS05770 | -
rxn08312_c0: CDP-diacylglycerol synthetase (n-C18:1) | CTP + 1,2-dioctadec-11-enoyl-sn-glycerol 3-phosphate <=> PPi + H+ + CDP-1,2-dioctadec-11-enoylglycerol | cytosol | 2.7.7.41 | DAAHT2_RS04975 | -
rxn09114_c0: Phosphatidylglycerol synthase (n-C18:1) | Glycerol-3-phosphate + CDP-1,2-dioctadec-11-enoylglycerol <=> CMP + Phosphatidylglycerophosphate dioctadec-11-enoyl | cytosol | 2.7.8.5 | DAAHT2_RS11275 and DAAHT2_RS04050 | -
rxn09107_c0: phosphatidylglycerol phosphate phosphatase (n-C18:1) | H2O + Phosphatidylglycerophosphate dioctadec-11-enoyl => Phosphate + H+ + Phosphatidylglycerol dioctadec-11-enoyl | cytosol | 3.1.3.27 | DAAHT2_RS01850 | -
rxn09211_c0: Phosphatidylserine syntase (n-C18:1) | L-Serine + CDP-1,2-dioctadec-11-enoylglycerol => CMP + 2 H+ + phosphatidylserine dioctadec-11-enoyl | cytosol | 2.7.8.8 | DAAHT2_RS02775 | -
rxn09203_c0: Phosphatidylserine decarboxylase (n-C18:1) | 2 H+ + phosphatidylserine dioctadec-11-enoyl <=> CO2 + phosphatidylethanolamine dioctadec-11-enoyl | cytosol | 4.1.1.65 | DAAHT2_RS03700 | -
rxn08548_c0: glycerol-3-phosphate acyltransferase (C14:1) | 2 H+ + Glycerol-3-phosphate + Tetradecenoyl-ACP => ACP + 1-tetradec-7-enoyl-sn-glycerol 3-phosphate | cytosol | 2.3.1.15 | DAAHT2_RS11880 and DAAHT2_RS06600 | -
rxn08085_c0: 1-tetradec-7-enoyl-sn-glycerol 3-phosphate O-acyltransferase (n-C14:1) | H+ + Tetradecenoyl-ACP + 1-tetradec-7-enoyl-sn-glycerol 3-phosphate => ACP + 1,2-ditetradec-7-enoyl-sn-glycerol 3-phosphate | cytosol | 2.3.1.51 | DAAHT2_RS01545 and DAAHT2_RS05770 | -
rxn08308_c0: CDP-diacylglycerol synthetase (n-C14:1) | CTP + 1,2-ditetradec-7-enoyl-sn-glycerol 3-phosphate <=> PPi + H+ + CDP-1,2-ditetradec-7-enoylglycerol | cytosol | 2.7.7.41 | DAAHT2_RS04975 | -
rxn09110_c0: Phosphatidylglycerol synthase (n-C14:1) | Glycerol-3-phosphate + CDP-1,2-ditetradec-7-enoylglycerol <=> CMP + Phosphatidylglycerophosphate ditetradec-7-enoyl | cytosol | 2.7.8.5 | DAAHT2_RS11275 and DAAHT2_RS04050 | -
rxn09103_c0: phosphatidylglycerol phosphate phosphatase (n-C14:1) | H2O + Phosphatidylglycerophosphate ditetradec-7-enoyl => Phosphate + H+ + Phosphatidylglycerol ditetradec-7-enoyl | cytosol | 3.1.3.27 | DAAHT2_RS01850 | -
rxn09207_c0: Phosphatidylserine syntase (n-C14:1) | L-Serine + CDP-1,2-ditetradec-7-enoylglycerol => CMP + 2 H+ + phosphatidylserine ditetradec-7-enoyl | cytosol | 2.7.8.8 | DAAHT2_RS02775 | -
rxn09199_c0: Phosphatidylserine decarboxylase (n-C14:1) | 2 H+ + phosphatidylserine ditetradec-7-enoyl <=> CO2 + phosphatidylethanolamine ditetradec-7-enoyl | cytosol | 4.1.1.65 | DAAHT2_RS03700 | -
rxn08550_c0: glycerol-3-phosphate acyltransferase (C16:1) | 2 H+ + Glycerol-3-phosphate + Hexadecenoyl-ACP => ACP + 1-hexadec-9-enoyl-sn-glycerol 3-phosphate | cytosol | 2.3.1.15 | DAAHT2_RS11880 and DAAHT2_RS06600 | -
rxn08087_c0: 1-hexadec-7-enoyl-sn-glycerol 3-phosphate O-acyltransferase (n-C16:1) | H+ + Hexadecenoyl-ACP + 1-hexadec-9-enoyl-sn-glycerol 3-phosphate => ACP + 1,2-dihexadec-9-enoyl-sn-glycerol 3-phosphate | cytosol | 2.3.1.51 | DAAHT2_RS01545 and DAAHT2_RS05770 | -
rxn08310_c0: CDP-diacylglycerol synthetase (n-C16:1) | CTP + 1,2-dihexadec-9-enoyl-sn-glycerol 3-phosphate <=> PPi + H+ + CDP-1,2-dihexadec-9-enoylglycerol | cytosol | 2.7.7.41 | DAAHT2_RS04975 | -
rxn09209_c0: Phosphatidylserine syntase (n-C16:1) | L-Serine + CDP-1,2-dihexadec-9-enoylglycerol => CMP + 2 H+ + phosphatidylserine dihexadec-9-enoyl | cytosol | 2.7.8.8 | DAAHT2_RS02775 | -
rxn09201_c0: Phosphatidylserine decarboxylase (n-C16:1) | 2 H+ + phosphatidylserine dihexadec-9-enoyl <=> CO2 + phosphatidylethanolamine dihexadec-9enoyl | cytosol | 4.1.1.65 | DAAHT2_RS03700 | -
rxn09112_c0: Phosphatidylglycerol synthase (n-C16:1) | Glycerol-3-phosphate + CDP-1,2-dihexadec-9-enoylglycerol <=> CMP + Phosphatidylglycerophosphate dihexadec-9-enoyl | cytosol | 2.7.8.5 | DAAHT2_RS11275 and DAAHT2_RS04050 | -
rxn09105_c0: phosphatidylglycerol phosphate phosphatase (n-C16:1) | H2O + Phosphatidylglycerophosphate dihexadec-9-enoyl => Phosphate + H+ + Phosphatidylglycerol dihexadec-9-enoyl | cytosol | 3.1.3.27 | DAAHT2_RS01850 | -
rxn08549_c0: glycerol-3-phosphate acyltransferase (C16:0) | 2 H+ + Glycerol-3-phosphate + Palmitoyl-ACP => ACP + 1-hexadecanoyl-sn-glycerol 3-phosphate | cytosol | 2.3.1.15 | DAAHT2_RS11880 and DAAHT2_RS06600 | -
rxn08086_c0: 1-hexadecanoyl-sn-glycerol 3-phosphate O-acyltransferase (n-C16:0) | H+ + Palmitoyl-ACP + 1-hexadecanoyl-sn-glycerol 3-phosphate => ACP + 1,2-dihexadecanoyl-sn-glycerol 3-phosphate | cytosol | 2.3.1.51 | DAAHT2_RS01545 and DAAHT2_RS05770 | -
rxn08309_c0: CDP-diacylglycerol synthetase (n-C16:0) | CTP + 1,2-dihexadecanoyl-sn-glycerol 3-phosphate <=> PPi + H+ + CDP-1,2-dihexadecanoylglycerol | cytosol | 2.7.7.41 | DAAHT2_RS04975 | -
rxn09111_c0: Phosphatidylglycerol synthase (n-C16:0) | Glycerol-3-phosphate + CDP-1,2-dihexadecanoylglycerol <=> CMP + Phosphatidylglycerophosphate dihexadecanoyl | cytosol | 2.7.8.5 | DAAHT2_RS11275 and DAAHT2_RS04050 | -
rxn09104_c0: phosphatidylglycerol phosphate phosphatase (n-C16:0) | H2O + Phosphatidylglycerophosphate dihexadecanoyl => Phosphate + H+ + Phosphatidylglycerol dihexadecanoyl | cytosol | 3.1.3.27 | DAAHT2_RS01850 | -
rxn09208_c0: Phosphatidylserine syntase (n-C16:0) | L-Serine + CDP-1,2-dihexadecanoylglycerol => CMP + 2 H+ + phosphatidylserine dihexadecanoyl | cytosol | 2.7.8.8 | DAAHT2_RS02775 | -
rxn09200_c0: Phosphatidylserine decarboxylase (n-C16:0) | 2 H+ + phosphatidylserine dihexadecanoyl <=> CO2 + phosphatidylethanolamine dihexadecanoyl | cytosol | 4.1.1.65 | DAAHT2_RS03700 | -